1263763.3 (emmamglass/Bacterial_Pathogens_GENRE_Database): Galactose metabolism
Organism: Mycoplasmoides pneumoniae M1139
7 reactions and 4 genes.
The model file names no subsystems; reactions are grouped by the subsystem or pathway that their identifiers have in BiGG, VMH, KEGG or MetaCyc, so a group may be only a fragment of its pathway.
The model names genes by KEGG entries, such as mpn:MPN302. These are probably homologs, not this organism's own genes.

1. CTP:D-Tagatose 6-phosphate 1-phosphotransferase (rxn32803_c), EC 2.7.1.11
   D-Tagatose 6-phosphate + CTP <-> D-Tagatose 1,6-biphosphate + H+ + CDP  (cytosol)
   Genes: mpn:MPN302

2. ITP:D-Tagatose 6-phosphate 1-phosphotransferase (rxn32571_c), EC 2.7.1.11
   ITP + D-Tagatose 6-phosphate <-> IDP + H+ + D-Tagatose 1,6-biphosphate  (cytosol)
   Genes: mpn:MPN302

3. UTP:D-Tagatose 6-phosphate 1-phosphotransferase (rxn32492_c), EC 2.7.1.11
   UTP + D-Tagatose 6-phosphate <-> UDP + H+ + D-Tagatose 1,6-biphosphate  (cytosol)
   Genes: mpn:MPN302

4. ATP:D-tagatose-6-phosphate 1-phosphotransferase (rxn33087_c), EC 2.7.1.11, 2.7.1.144, 2.7.1.56
   ATP + D-Tagatose 6-phosphate <-> ADP + H+ + D-Tagatose 1,6-biphosphate  (cytosol)
   Genes: mpn:MPN302

5. 4-epimerase (rxn38829_c), EC 5.1.3.2
   UDP-glucose <-> UDP-galactose  (cytosol)
   Genes: mpn:MPN257

6. UDP-D-galactopyranose furanomutase (rxn00358_c), EC 5.4.99.9
   UDP-galactose <-> UDP-D-galacto-1,4-furanose  (cytosol)
   Genes: mpm:MPNA2780

7. Galactan Galactohydrolase (rxn07043_c), EC 3.2.1.145, 3.2.1.23
   H2O -> beta D-Galactose  (cytosol)
   Genes: arh:AHiyo8_44430

Genes: mpn:MPN302, mpn:MPN257, mpm:MPNA2780, arh:AHiyo8_44430